Pathway: Carbon metabolism - Pseudoalteromonas spongiae
KEGG pathway pspo01200
Organism: Pseudoalteromonas spongiae (Prokaryotes > Bacteria > other Gammaproteobacteria > Pseudoalteromonas)
The steps and any description are KEGG's general ones. This genome's genes are matched to them by orthology.
Class: Pathway map

Carbon metabolism is the most basic aspect of life. This map presents an overall view of central carbon metabolism, where the number of carbons is shown for each compound denoted by a circle, excluding a cofactor (CoA, CoM, THF, or THMPT) that is replaced by an asterisk. The map contains carbon utilization pathways of glycolysis (map00010), pentose phosphate pathway (map00030), and citrate cycle (map00020), and six known carbon fixation pathways (map00710 and map00720) as well as some pathways of methane metabolism (map00680). The six carbon fixation pathways are: (1) reductive pentose phosphate cycle (Calvin cycle) in plants and cyanobacteria that perform oxygenic photosynthesis, (2) reductive citrate cycle in photosynthetic green sulfur bacteria and some chemolithoautotrophs, (3) 3-hydroxypropionate bi-cycle in photosynthetic green nonsulfur bacteria, two variants of 4-hydroxybutyrate pathways in Crenarchaeota called (4) hydroxypropionate-hydroxybutyrate cycle and (5) dicarboxylate-hydroxybutyrate cycle, and (6) reductive acetyl-CoA pathway in methanogenic bacteria.

Pentose phosphate pathway (Pentose phosphate cycle) (module M00004, complete in this genome)
(1) beta-D-Glucose 6-phosphate => D-Glucono-1,5-lactone 6-phosphate. beta-D-Glucose 6-phosphate + NADP+ <=> D-Glucono-1,5-lactone 6-phosphate + NADPH + H+ (R02736, EC 1.1.1.363, 1.1.1.49). Catalysed by glucose-6-phosphate 1-dehydrogenase: zwf (PSPO_a1369). Alternatively: beta-D-Glucose 6-phosphate + NAD+ <=> D-Glucono-1,5-lactone 6-phosphate + NADH + H+ (R10907, EC 1.1.1.363). Catalysed by glucose-6-phosphate 1-dehydrogenase: zwf.
(2) D-Glucono-1,5-lactone 6-phosphate => 6-Phospho-D-gluconate. D-Glucono-1,5-lactone 6-phosphate + H2O <=> 6-Phospho-D-gluconate (R02035, EC 3.1.1.31). Catalysed by 6-phosphogluconolactonase: devB (PSPO_a1370).
(3) 6-Phospho-D-gluconate => D-Ribulose 5-phosphate. 6-Phospho-D-gluconate + NADP+ <=> D-Ribulose 5-phosphate + CO2 + NADPH + H+ (R01528, EC 1.1.1.44). Catalysed by 6-phosphogluconate dehydrogenase: gnd (PSPO_a1762). Alternatively: 6-Phospho-D-gluconate + NAD+ <=> D-Ribulose 5-phosphate + CO2 + NADH + H+ (R10221, EC 1.1.1.343). Catalysed by 6-phosphogluconate dehydrogenase: gnd.
(4) D-Ribulose 5-phosphate <=> D-Xylulose 5-phosphate (R01529, EC 5.1.3.1). Catalysed by ribulose-phosphate 3-epimerase: rpe (PSPO_a2832).
(5) From the product of step 3: D-Ribulose 5-phosphate <=> D-Ribose 5-phosphate. D-Ribose 5-phosphate <=> D-Ribulose 5-phosphate (R01056, EC 5.3.1.6). Catalysed by ribose 5-phosphate isomerase A: rpiA (PSPO_a2475).
(6) D-Ribose 5-phosphate + D-Xylulose 5-phosphate <=> Sedoheptulose 7-phosphate + D-Glyceraldehyde 3-phosphate. Sedoheptulose 7-phosphate + D-Glyceraldehyde 3-phosphate <=> D-Ribose 5-phosphate + D-Xylulose 5-phosphate (R01641, EC 2.2.1.1). Catalysed by transketolase: tktA (PSPO_a0565).
(7) Sedoheptulose 7-phosphate + D-Glyceraldehyde 3-phosphate <=> D-Erythrose 4-phosphate + D-Fructose 6-phosphate (R08575, EC 2.2.1.2). Catalysed by transaldolase: talA (PSPO_a0796).
(8) D-Erythrose 4-phosphate + D-Xylulose 5-phosphate <=> D-Fructose 6-phosphate + D-Glyceraldehyde 3-phosphate. D-Fructose 6-phosphate + D-Glyceraldehyde 3-phosphate <=> D-Erythrose 4-phosphate + D-Xylulose 5-phosphate (R01067, EC 2.2.1.1). Catalysed by transketolase: tktA.
(9) D-Fructose 6-phosphate <=> alpha-D-Glucose 6-phosphate. alpha-D-Glucose 6-phosphate <=> D-Fructose 6-phosphate (R13199, EC 5.3.1.9). Catalysed by glucose-6-phosphate isomerase: pgi (PSPO_a0795), pgi (PSPO_a1365).
(10) alpha-D-Glucose 6-phosphate <=> beta-D-Glucose 6-phosphate (R02739, EC 5.3.1.9). Catalysed by glucose-6-phosphate isomerase: pgi.

Glycolysis (Embden-Meyerhof pathway), glucose => pyruvate (module M00001, complete in this genome)
(1) alpha-D-Glucose => alpha-D-Glucose 6-phosphate. ATP + alpha-D-Glucose <=> ADP + alpha-D-Glucose 6-phosphate (R01786, EC 2.7.1.2). Catalysed by glucokinase: glk (PSPO_a1450); glucokinase: glk (PSPO_b1315).
(2) alpha-D-Glucose 6-phosphate <=> D-Fructose 6-phosphate. Reaction R13199 (pgi), as in step 9 of module M00004.
(3) D-Fructose 6-phosphate => D-Fructose 1,6-bisphosphate. ATP + D-Fructose 6-phosphate <=> ADP + D-Fructose 1,6-bisphosphate (R00756, EC 2.7.1.11). Catalysed by 6-phosphofructokinase 1: pfkA (PSPO_a1503).
(4) D-Fructose 1,6-bisphosphate <=> Glycerone phosphate + D-Glyceraldehyde 3-phosphate (R01068, EC 4.1.2.13). Catalysed by fructose-bisphosphate aldolase, class II: fbaA (PSPO_a0574).
(5) Glycerone phosphate <=> D-Glyceraldehyde 3-phosphate. D-Glyceraldehyde 3-phosphate <=> Glycerone phosphate (R01015, EC 5.3.1.1). Catalysed by triosephosphate isomerase (TIM): tpiA (PSPO_a1183).
(6) D-Glyceraldehyde 3-phosphate <=> 3-Phospho-D-glyceroyl phosphate. D-Glyceraldehyde 3-phosphate + Orthophosphate + NAD+ <=> 3-Phospho-D-glyceroyl phosphate + NADH + H+ (R01061, EC 1.2.1.12). Catalysed by glyceraldehyde 3-phosphate dehydrogenase (phosphorylating): gapA (PSPO_a1454), gapA (PSPO_a1823).
(7) 3-Phospho-D-glyceroyl phosphate <=> 3-Phospho-D-glycerate. ATP + 3-Phospho-D-glycerate <=> ADP + 3-Phospho-D-glyceroyl phosphate (R01512, EC 2.7.2.3). Catalysed by phosphoglycerate kinase: pgk (PSPO_a0572).
(8) 3-Phospho-D-glycerate <=> 2-Phospho-D-glycerate. 2-Phospho-D-glycerate <=> 3-Phospho-D-glycerate (R01518, EC 5.4.2.12). Catalysed by 2,3-bisphosphoglycerate-independent phosphoglycerate mutase: gpmI (PSPO_a2400).
(9) 2-Phospho-D-glycerate <=> Phosphoenolpyruvate. 2-Phospho-D-glycerate <=> Phosphoenolpyruvate + H2O (R00658, EC 4.2.1.11). Catalysed by enolase 1/2/3: eno (PSPO_a0854).
(10) Phosphoenolpyruvate => Pyruvate. ATP + Pyruvate <=> ADP + Phosphoenolpyruvate (R00200, EC 2.7.1.40). Catalysed by pyruvate kinase: pyk (PSPO_a1763).

Citrate cycle (TCA cycle, Krebs cycle) (module M00009, complete in this genome)
(1) Acetyl-CoA + Oxaloacetate <=> Citrate. Citrate + CoA <=> Acetyl-CoA + H2O + Oxaloacetate (R00351, EC 2.3.3.1, 2.3.3.5). Catalysed by citrate synthase: gltA (PSPO_a1709); 2-methylcitrate synthase: prpC (PSPO_a1775).
(2) Citrate => Isocitrate. Citrate <=> cis-Aconitate + H2O (R01325, EC 4.2.1.3). Catalysed by aconitate hydratase 2 / 2-methylisocitrate dehydratase: acnB (PSPO_a3013), acnB (PSPO_b1106). Then: Isocitrate <=> cis-Aconitate + H2O (R01900, EC 4.2.1.3). Catalysed by aconitate hydratase 2 / 2-methylisocitrate dehydratase: acnB. Alternatively: Citrate <=> Isocitrate (R01324, EC 4.2.1.3). Catalysed by aconitate hydratase 2 / 2-methylisocitrate dehydratase: acnB.
(3) Isocitrate => 2-Oxoglutarate. Isocitrate + NADP+ <=> Oxalosuccinate + NADPH + H+ (R01899, EC 1.1.1.42). Catalysed by isocitrate dehydrogenase: icd (PSPO_a1521), icd (PSPO_a1544). Then: Oxalosuccinate <=> 2-Oxoglutarate + CO2 (R00268, EC 1.1.1.42). Catalysed by isocitrate dehydrogenase: icd. Alternatively: Isocitrate + NADP+ <=> 2-Oxoglutarate + CO2 + NADPH + H+ (R00267, EC 1.1.1.42). Catalysed by isocitrate dehydrogenase: icd. Alternatively: Isocitrate + NAD+ <=> 2-Oxoglutarate + CO2 + NADH + H+ (R00709, EC 1.1.1.41). Catalysed by isocitrate dehydrogenase (NAD+): PSPO_b0908.
(4) 2-Oxoglutarate + Enzyme N6-(lipoyl)lysine => [Dihydrolipoyllysine-residue succinyltransferase] S-succinyldihydrolipoyllysine. 2-Oxoglutarate + Thiamin diphosphate <=> 3-Carboxy-1-hydroxypropyl-ThPP + CO2 (R00621, EC 1.2.4.2). Catalysed by 2-oxoglutarate dehydrogenase E1 component: sucA (PSPO_a1704). Then: 3-Carboxy-1-hydroxypropyl-ThPP + Enzyme N6-(lipoyl)lysine <=> [Dihydrolipoyllysine-residue succinyltransferase] S-succinyldihydrolipoyllysine + Thiamin diphosphate (R03316, EC 1.2.4.2). Catalysed by 2-oxoglutarate dehydrogenase E1 component: sucA. Alternatively: 2-Oxoglutarate + Enzyme N6-(lipoyl)lysine <=> [Dihydrolipoyllysine-residue succinyltransferase] S-succinyldihydrolipoyllysine + CO2 (R01700, EC 1.2.4.2). Catalysed by 2-oxoglutarate dehydrogenase E1 component: sucA.
(5) [Dihydrolipoyllysine-residue succinyltransferase] S-succinyldihydrolipoyllysine => Succinyl-CoA + Enzyme N6-(dihydrolipoyl)lysine. Succinyl-CoA + Enzyme N6-(dihydrolipoyl)lysine <=> CoA + [Dihydrolipoyllysine-residue succinyltransferase] S-succinyldihydrolipoyllysine (R02570, EC 2.3.1.61). Catalysed by 2-oxoglutarate dehydrogenase E2 component (dihydrolipoamide succinyltransferase): sucB (PSPO_a1703).
(6) Enzyme N6-(dihydrolipoyl)lysine => Enzyme N6-(lipoyl)lysine. Enzyme N6-(dihydrolipoyl)lysine + NAD+ <=> Enzyme N6-(lipoyl)lysine + NADH + H+ (R07618, EC 1.8.1.4). Catalysed by dihydrolipoyl dehydrogenase: pdhD (PSPO_a2368).
(7) Succinyl-CoA <=> Succinate. ATP + Succinate + CoA <=> ADP + Orthophosphate + Succinyl-CoA (R00405, EC 6.2.1.5). Catalysed by succinyl-CoA synthetase alpha subunit: sucD (PSPO_a1701); succinyl-CoA synthetase beta subunit: sucC (PSPO_a1702).
(8) Succinate <=> Fumarate. Quinone + Succinate <=> Hydroquinone + Fumarate (R02164, EC 1.3.5.1). Catalysed by succinate dehydrogenase flavoprotein subunit: sdhA (PSPO_a1706); succinate dehydrogenase iron-sulfur subunit: sdhB (PSPO_a1705); succinate dehydrogenase cytochrome b subunit: sdhC (PSPO_a1708), sdhC (PSPO_b1374); succinate dehydrogenase membrane anchor subunit: sdhD (PSPO_a1707), PSPO_b1373.
(9) Fumarate <=> (S)-Malate. (S)-Malate <=> Fumarate + H2O (R01082, EC 4.2.1.2). Catalysed by fumarate hydratase, class I: fumA (PSPO_a1316); fumarate hydratase, class II: fumC (PSPO_b0793).
(10) (S)-Malate <=> Oxaloacetate. (S)-Malate + NAD+ <=> Oxaloacetate + NADH + H+ (R00342, EC 1.1.1.37). Catalysed by malate dehydrogenase: mdh (PSPO_a2361).

Methylcitrate cycle (module M00982, complete in this genome)
(1) Oxaloacetate + Propanoyl-CoA <=> 2-Methylcitrate. 2-Methylcitrate + CoA <=> Propanoyl-CoA + Oxaloacetate + H2O (R00931, EC 2.3.3.5). Catalysed by 2-methylcitrate synthase: prpC.
(2) 2-Methylcitrate => 2-Methyl-trans-aconitate. 2-Methylcitrate <=> 2-Methyl-trans-aconitate + H2O (R11263, EC 4.2.1.117). Catalysed by 2-methylcitrate dehydratase (2-methyl-trans-aconitate forming): acnA (PSPO_a1774).
(3) 2-Methyl-trans-aconitate <=> (Z)-But-2-ene-1,2,3-tricarboxylate (R11264, EC 5.3.3.-). Catalysed by 2-methylaconitate isomerase: PSPO_a1773.
(4) (Z)-But-2-ene-1,2,3-tricarboxylate <=> (2S,3R)-3-Hydroxybutane-1,2,3-tricarboxylate. (2S,3R)-3-Hydroxybutane-1,2,3-tricarboxylate <=> (Z)-But-2-ene-1,2,3-tricarboxylate + H2O (R04425, EC 4.2.1.99). Catalysed by aconitate hydratase 2 / 2-methylisocitrate dehydratase: acnB.
(5) (2S,3R)-3-Hydroxybutane-1,2,3-tricarboxylate <=> Succinate. (2S,3R)-3-Hydroxybutane-1,2,3-tricarboxylate <=> Pyruvate + Succinate (R00409, EC 4.1.3.30). Catalysed by isocitrate/methylisocitrate lyase: aceA (PSPO_b0053); methylisocitrate lyase: prpB (PSPO_a1776).
(6) Succinate <=> Fumarate. Reaction R02164 (sdhA, sdhB, sdhC, sdhD, PSPO_b1373), as in step 8 of module M00009.
(7) Fumarate <=> (S)-Malate. Reaction R01082 (fumA, fumC), as in step 9 of module M00009.
(8) (S)-Malate <=> Oxaloacetate. Reaction R00342 (mdh), as in step 10 of module M00009.

Glyoxylate cycle (module M00012, complete in this genome)
(1) Acetyl-CoA + Oxaloacetate <=> Citrate. Reaction R00351 (gltA, prpC), as in step 1 of module M00009.
(2) Citrate => cis-Aconitate. Reaction R01325 (acnB), as in step 2 of module M00009.
(3) cis-Aconitate => Isocitrate. Reaction R01900 (acnB), as in step 2 of module M00009.
(4) Isocitrate => Glyoxylate. Isocitrate <=> Succinate + Glyoxylate (R00479, EC 4.1.3.1). Catalysed by isocitrate/methylisocitrate lyase: aceA.
(5) Acetyl-CoA + Glyoxylate <=> (S)-Malate. (S)-Malate + CoA <=> Acetyl-CoA + H2O + Glyoxylate (R00472, EC 2.3.3.9). Catalysed by malate synthase: aceB (PSPO_b0054).
(6) (S)-Malate <=> Oxaloacetate. Reaction R00342 (mdh), as in step 10 of module M00009.

Entner-Doudoroff pathway, glucose-6P => glyceraldehyde-3P + pyruvate (module M00008, complete in this genome)
(1) beta-D-Glucose 6-phosphate => D-Glucono-1,5-lactone 6-phosphate. Reaction R02736 (zwf), as in step 1 of module M00004.
(2) D-Glucono-1,5-lactone 6-phosphate => 6-Phospho-D-gluconate. Reaction R02035 (devB), as in step 2 of module M00004.
(3) 6-Phospho-D-gluconate => 2-Dehydro-3-deoxy-6-phospho-D-gluconate. 6-Phospho-D-gluconate <=> 2-Dehydro-3-deoxy-6-phospho-D-gluconate + H2O (R02036, EC 4.2.1.12). Catalysed by phosphogluconate dehydratase: edd (PSPO_a1452).
(4) 2-Dehydro-3-deoxy-6-phospho-D-gluconate <=> D-Glyceraldehyde 3-phosphate + Pyruvate (R05605, EC 4.1.2.14). Catalysed by 2-dehydro-3-deoxyphosphogluconate aldolase / (4S)-4-hydroxy-2-oxoglutarate aldolase: eda (PSPO_a1453).

Glycine cleavage system (module M00621, complete in this genome)
(1) Glycine + Lipoylprotein <=> [Protein]-S8-aminomethyldihydrolipoyllysine + CO2 (R03425, EC 1.4.4.2). Catalysed by glycine cleavage system P protein (glycine dehydrogenase): gcvP (PSPO_b1523).
(2) [Protein]-S8-aminomethyldihydrolipoyllysine + Tetrahydrofolate <=> Dihydrolipoylprotein + 5,10-Methylenetetrahydrofolate + Ammonia (R04125, EC 2.1.2.10). Catalysed by glycine cleavage system T protein (aminomethyltransferase): gcvT (PSPO_b1525).
(3) Dihydrolipoylprotein => Lipoylprotein. Dihydrolipoylprotein + NAD+ <=> Lipoylprotein + NADH + H+ (R03815, EC 1.8.1.4). Catalysed by dihydrolipoyl dehydrogenase: pdhD.
(4) From the substrate of step 2: Glycine + Tetrahydrofolate => Ammonia + 5,10-Methylenetetrahydrofolate. Glycine + Tetrahydrofolate + NAD+ <=> 5,10-Methylenetetrahydrofolate + Ammonia + CO2 + NADH + H+ (R01221, EC 1.4.1.27). Catalysed by glycine cleavage system P protein (glycine dehydrogenase): gcvP; dihydrolipoyl dehydrogenase: pdhD; glycine cleavage system T protein (aminomethyltransferase): gcvT; glycine cleavage system H protein: gcvH (PSPO_b1524).

Serine biosynthesis, glycerate-3P => serine (module M00020, complete in this genome)
(1) 3-Phospho-D-glycerate => 3-Phosphonooxypyruvate. 3-Phospho-D-glycerate + NAD+ <=> 3-Phosphonooxypyruvate + NADH + H+ (R01513, EC 1.1.1.95). Catalysed by D-3-phosphoglycerate dehydrogenase / 2-oxoglutarate reductase: serA (PSPO_a2477).
(2) 3-Phosphonooxypyruvate => O-Phospho-L-serine. O-Phospho-L-serine + 2-Oxoglutarate <=> 3-Phosphonooxypyruvate + L-Glutamate (R04173, EC 2.6.1.52). Catalysed by phosphoserine aminotransferase: serC (PSPO_a1661).
(3) O-Phospho-L-serine => L-Serine. O-Phospho-L-serine + H2O <=> L-Serine + Orthophosphate (R00582, EC 3.1.3.3). Catalysed by phosphoserine phosphatase: serB (PSPO_a2481).

Cysteine biosynthesis, serine => cysteine (module M00021, complete in this genome)
(1) L-Serine => O-Acetyl-L-serine. L-Serine + Acetyl-CoA <=> O-Acetyl-L-serine + CoA (R00586, EC 2.3.1.30). Catalysed by serine O-acetyltransferase: cysE (PSPO_a2515).
(2) O-Acetyl-L-serine + Hydrogen sulfide => L-Cysteine. O-Acetyl-L-serine + Hydrogen sulfide <=> L-Cysteine + Acetate (R00897, EC 2.5.1.47). Catalysed by cysteine synthase: cysK (PSPO_a1840), cysK (PSPO_b1290).

Phosphate acetyltransferase-acetate kinase pathway, acetyl-CoA => acetate (module M00579, complete in this genome)
(1) Acetyl-CoA <=> Acetyl phosphate. Acetyl-CoA + Orthophosphate <=> CoA + Acetyl phosphate (R00230, EC 2.3.1.8). Catalysed by phosphate acetyltransferase: pta (PSPO_a1410).
(2) Acetyl phosphate <=> Acetate. ATP + Acetate <=> ADP + Acetyl phosphate (R00315, EC 2.7.2.1). Catalysed by acetate kinase: ackA (PSPO_a1412).

Reductive pentose phosphate cycle (Calvin cycle) (module M00165, partly present)
(1) CO2 + D-Ribulose 1,5-bisphosphate => 3-Phospho-D-glycerate. Reaction R00024. No gene is listed for this step.
(2) 3-Phospho-D-glycerate <=> 3-Phospho-D-glyceroyl phosphate. Reaction R01512 (pgk), as in step 7 of module M00001.
(3) 3-Phospho-D-glyceroyl phosphate <=> D-Glyceraldehyde 3-phosphate. Reaction R01061 (gapA), as in step 6 of module M00001.
(4) D-Glyceraldehyde 3-phosphate <=> Glycerone phosphate. Reaction R01015 (tpiA), as in step 5 of module M00001.
(5) D-Glyceraldehyde 3-phosphate + Glycerone phosphate <=> D-Fructose 1,6-bisphosphate. Reaction R01068 (fbaA), as in step 4 of module M00001.
(6) D-Fructose 1,6-bisphosphate => D-Fructose 6-phosphate. D-Fructose 1,6-bisphosphate + H2O <=> D-Fructose 6-phosphate + Orthophosphate (R00762, EC 3.1.3.11). Catalysed by fructose-1,6-bisphosphatase I: fbp (PSPO_a2589).
(7) D-Fructose 6-phosphate + D-Glyceraldehyde 3-phosphate <=> D-Erythrose 4-phosphate + D-Xylulose 5-phosphate. Reaction R01067 (tktA), as in step 8 of module M00004.
(8) D-Erythrose 4-phosphate + Glycerone phosphate => Sedoheptulose 1,7-bisphosphate. Sedoheptulose 1,7-bisphosphate <=> Glycerone phosphate + D-Erythrose 4-phosphate (R01829, EC 4.1.2.13). Catalysed by fructose-bisphosphate aldolase, class II: fbaA.
(9) From the product of step 7: D-Erythrose 4-phosphate + D-Fructose 6-phosphate <=> Sedoheptulose 7-phosphate + D-Glyceraldehyde 3-phosphate. Reaction R08575 (talA), as in step 7 of module M00004.
(10) From the product of step 8: Sedoheptulose 1,7-bisphosphate => Sedoheptulose 7-phosphate. Reaction R01845. No gene is listed for this step.
(11) Sedoheptulose 7-phosphate + D-Glyceraldehyde 3-phosphate <=> D-Ribose 5-phosphate + D-Xylulose 5-phosphate. Reaction R01641 (tktA), as in step 6 of module M00004.
(12) D-Ribose 5-phosphate <=> D-Ribulose 5-phosphate. Reaction R01056 (rpiA), as in step 5 of module M00004.
(13) From the product of step 11: D-Xylulose 5-phosphate <=> D-Ribulose 5-phosphate. Reaction R01529 (rpe), as in step 4 of module M00004.
(14) D-Ribulose 5-phosphate => D-Ribulose 1,5-bisphosphate. ATP + D-Ribulose 5-phosphate <=> ADP + D-Ribulose 1,5-bisphosphate (R01523, EC 2.7.1.19). Catalysed by phosphoribulokinase: prkB (PSPO_a0472).

Formaldehyde assimilation, serine pathway (module M00346, partly present)
(1) Glycine => L-Serine. 5,10-Methylenetetrahydrofolate + Glycine + H2O <=> Tetrahydrofolate + L-Serine (R00945, EC 2.1.2.1). Catalysed by glycine hydroxymethyltransferase: glyA (PSPO_a2317).
(2) L-Serine => Hydroxypyruvate. Reaction R00588. No gene is listed for this step.
(3) Hydroxypyruvate => D-Glycerate. D-Glycerate + NAD+ <=> Hydroxypyruvate + NADH + H+ (R01388, EC 1.1.1.29). Catalysed by glycerate dehydrogenase: hprA (PSPO_a0670).
(4) D-Glycerate => 2-Phospho-D-glycerate. Reaction R08572. No gene is listed for this step.
(5) 2-Phospho-D-glycerate <=> Phosphoenolpyruvate. Reaction R00658 (eno), as in step 9 of module M00001.
(6) Phosphoenolpyruvate => Oxaloacetate. Orthophosphate + Oxaloacetate <=> H2O + Phosphoenolpyruvate + CO2 (R00345, EC 4.1.1.31). Catalysed by phosphoenolpyruvate carboxylase: ppc (PSPO_b0398).
(7) Oxaloacetate <=> (S)-Malate. Reaction R00342 (mdh), as in step 10 of module M00009.
(8) (S)-Malate => L-Malyl-CoA. Reaction R01256. No gene is listed for this step.
(9) L-Malyl-CoA <=> Glyoxylate. Reaction R00473. No gene is listed for this step.
(10) Glyoxylate => Glycine. Reaction R00588. No gene is listed for this step.

Further reactions
Acetyl-CoA => Malonyl-CoA. ATP + Acetyl-CoA + HCO3- <=> ADP + Orthophosphate + Malonyl-CoA (R00742, EC 6.4.1.2). Catalysed by acetyl-CoA carboxylase, biotin carboxylase subunit: accC (PSPO_a2816); acetyl-CoA carboxylase carboxyl transferase subunit alpha: accA (PSPO_a2107); acetyl-CoA carboxylase carboxyl transferase subunit beta: accD (PSPO_a2161); acetyl-CoA carboxylase biotin carboxyl carrier protein: accB (PSPO_a2815).
3-Hydroxypropionyl-CoA => Propenoyl-CoA. 3-Hydroxypropionyl-CoA <=> Propenoyl-CoA + H2O (R03045, EC 4.2.1.17). Catalysed by 3-hydroxyacyl-CoA dehydrogenase / enoyl-CoA hydratase / 3-hydroxybutyryl-CoA epimerase: fadJ (PSPO_a0939); 3-hydroxyacyl-CoA dehydrogenase / enoyl-CoA hydratase / 3-hydroxybutyryl-CoA epimerase / enoyl-CoA isomerase: fadB (PSPO_a0012).
Crotonoyl-CoA <=> (S)-3-Hydroxybutanoyl-CoA. (S)-3-Hydroxybutanoyl-CoA <=> Crotonoyl-CoA + H2O (R03026, EC 4.2.1.17). Catalysed by 3-hydroxyacyl-CoA dehydrogenase / enoyl-CoA hydratase / 3-hydroxybutyryl-CoA epimerase: fadJ; 3-hydroxyacyl-CoA dehydrogenase / enoyl-CoA hydratase / 3-hydroxybutyryl-CoA epimerase / enoyl-CoA isomerase: fadB.
(S)-3-Hydroxybutanoyl-CoA <=> Acetoacetyl-CoA. (S)-3-Hydroxybutanoyl-CoA + NAD+ <=> Acetoacetyl-CoA + NADH + H+ (R01975, EC 1.1.1.35). Catalysed by 3-hydroxyacyl-CoA dehydrogenase / enoyl-CoA hydratase / 3-hydroxybutyryl-CoA epimerase: fadJ; 3-hydroxyacyl-CoA dehydrogenase / enoyl-CoA hydratase / 3-hydroxybutyryl-CoA epimerase / enoyl-CoA isomerase: fadB.
Acetoacetyl-CoA <=> Acetyl-CoA. 2 Acetyl-CoA <=> CoA + Acetoacetyl-CoA (R00238, EC 2.3.1.9). Catalysed by acetyl-CoA C-acetyltransferase: atoB (PSPO_a1626).
Pyruvate => Phosphoenolpyruvate. ATP + Pyruvate + H2O <=> AMP + Phosphoenolpyruvate + Orthophosphate (R00199, EC 2.7.9.2). Catalysed by pyruvate, water dikinase: pps (PSPO_b0774).
Hydrogen peroxide => Oxygen. 2 Hydrogen peroxide <=> Oxygen + 2 H2O (R00009, EC 1.11.1.6). Catalysed by catalase: katE (PSPO_b1748).
D-Glycerate => 3-Phospho-D-glycerate. ATP + D-Glycerate <=> ADP + 3-Phospho-D-glycerate (R01514, EC 2.7.1.31). Catalysed by D-glycerate 3-kinase: PSPO_a2035.
(S)-Malate <=> Pyruvate. (S)-Malate + NAD+ <=> Pyruvate + CO2 + NADH + H+ (R00214, EC 1.1.1.38). Catalysed by malate dehydrogenase (oxaloacetate-decarboxylating): maeA (PSPO_a1672).
Acetate => Acetyl-CoA. ATP + Acetate + CoA <=> AMP + Diphosphate + Acetyl-CoA (R00235, EC 6.2.1.1). Catalysed by acetyl-CoA synthetase: acs (PSPO_a0700).
10-Formyltetrahydrofolate => 5,10-Methenyltetrahydrofolate. 5,10-Methenyltetrahydrofolate + H2O <=> 10-Formyltetrahydrofolate + H+ (R01655, EC 3.5.4.9). Catalysed by methylenetetrahydrofolate dehydrogenase (NADP+) / methenyltetrahydrofolate cyclohydrolase: folD (PSPO_a2149).
5,10-Methenyltetrahydrofolate => 5,10-Methylenetetrahydrofolate. 5,10-Methylenetetrahydrofolate + NADP+ <=> 5,10-Methenyltetrahydrofolate + NADPH (R01220, EC 1.5.1.5). Catalysed by methylenetetrahydrofolate dehydrogenase (NADP+) / methenyltetrahydrofolate cyclohydrolase: folD.
3-Oxopropanoate => Acetyl-CoA. 3-Oxopropanoate + CoA + NAD+ <=> Acetyl-CoA + CO2 + NADH + H+ (R00705, EC 1.2.1.18, 1.2.1.27). Catalysed by malonate-semialdehyde dehydrogenase (acetylating) / methylmalonate-semialdehyde dehydrogenase: mmsA (PSPO_a1627).
3-Oxopropanoate => Acetyl-CoA. 3-Oxopropanoate + CoA + NADP+ <=> Acetyl-CoA + CO2 + NADPH + H+ (R00706, EC 1.2.1.18). Catalysed by malonate-semialdehyde dehydrogenase (acetylating) / methylmalonate-semialdehyde dehydrogenase: mmsA.
2-Dehydro-3-deoxy-D-gluconate => 2-Dehydro-3-deoxy-6-phospho-D-gluconate. ATP + 2-Dehydro-3-deoxy-D-gluconate <=> ADP + 2-Dehydro-3-deoxy-6-phospho-D-gluconate (R01541, EC 2.7.1.45). Catalysed by 2-dehydro-3-deoxygluconokinase: kdgK (PSPO_b1257).
Oxaloacetate => Phosphoenolpyruvate. ATP + Oxaloacetate <=> ADP + Phosphoenolpyruvate + CO2 (R00341, EC 4.1.1.49). Catalysed by phosphoenolpyruvate carboxykinase (ATP): pckA (PSPO_a0276).
(S)-Malate <=> Pyruvate + CO2. (S)-Malate + NADP+ <=> Pyruvate + CO2 + NADPH + H+ (R00216, EC 1.1.1.40). Catalysed by malate dehydrogenase (oxaloacetate-decarboxylating)(NADP+): maeB (PSPO_a2852).
D-Ribose 5-phosphate <=> 5-Phospho-alpha-D-ribose 1-diphosphate. ATP + D-Ribose 5-phosphate <=> AMP + 5-Phospho-alpha-D-ribose 1-diphosphate (R01049, EC 2.7.6.1). Catalysed by ribose-phosphate pyrophosphokinase: prsA (PSPO_b1055).
Pyruvate => Acetyl-CoA. Pyruvate + CoA + NAD+ <=> Acetyl-CoA + CO2 + NADH + H+ (R00209, EC 1.2.1.104). Catalysed by pyruvate dehydrogenase E1 component: aceE (PSPO_a2372); dihydrolipoyl dehydrogenase: pdhD; pyruvate dehydrogenase E2 component (dihydrolipoyllysine-residue acetyltransferase): pdhC (PSPO_a2371).
Crotonoyl-CoA => Butanoyl-CoA. Butanoyl-CoA + NAD+ <=> Crotonoyl-CoA + NADH + H+ (R01171, EC 1.3.1.44). Catalysed by enoyl-[acyl-carrier protein] reductase / trans-2-enoyl-CoA reductase (NAD+): fabV (PSPO_a2425).
2-Oxoglutarate => Succinyl-CoA. 2-Oxoglutarate + CoA + NAD+ <=> Succinyl-CoA + CO2 + NADH + H+ (R08549, EC 1.2.1.105). Catalysed by 2-oxoglutarate dehydrogenase E1 component: sucA; dihydrolipoyl dehydrogenase: pdhD; 2-oxoglutarate dehydrogenase E2 component (dihydrolipoamide succinyltransferase): sucB.
alpha-D-Glucose 6-phosphate <=> beta-D-Fructose 6-phosphate (R02740, EC 5.3.1.9). Catalysed by glucose-6-phosphate isomerase: pgi.
L-Serine => Ammonia + Pyruvate. L-Serine <=> Pyruvate + Ammonia (R00220, EC 4.3.1.17, 4.3.1.19). Catalysed by L-serine dehydratase: sdaA (PSPO_a1313), PSPO_b0709; threonine dehydratase: ilvA (PSPO_a2903).
Formaldehyde => Formate. S-Formylglutathione + H2O <=> Formate + Glutathione (R00527, EC 3.1.2.12). Catalysed by S-formylglutathione hydrolase: frmB (PSPO_b1563).
Formaldehyde => Formate. S-(Hydroxymethyl)glutathione + NAD+ <=> S-Formylglutathione + NADH + H+ (R06983, EC 1.1.1.284). Catalysed by S-(hydroxymethyl)glutathione dehydrogenase / alcohol dehydrogenase: frmA (PSPO_b1562).
D-Glucono-1,5-lactone => D-Gluconic acid. D-Glucono-1,5-lactone + H2O <=> D-Gluconic acid (R01519, EC 3.1.1.17). Catalysed by gluconolactonase: gnl (PSPO_b1254).

Modules complete in this genome
Serine biosynthesis, glycerate-3P => serine (M00020)
Cysteine biosynthesis, serine => cysteine (M00021)
Citrate cycle, first carbon oxidation, oxaloacetate => 2-oxoglutarate (M00010)
Citrate cycle, second carbon oxidation, 2-oxoglutarate => oxaloacetate (M00011)
Glyoxylate cycle (M00012)
Glycolysis, core module involving three-carbon compounds (M00002)
Pentose phosphate pathway (Pentose phosphate cycle) (M00004)
PRPP biosynthesis, ribose-5P => PRPP (M00005)
Pentose phosphate pathway, oxidative phase, glucose-6P => ribulose-5P (M00006)
Glycolysis (Embden-Meyerhof pathway), glucose => pyruvate (M00001)
Pentose phosphate pathway, non-oxidative phase, fructose-6P => ribose-5P (M00007)
Entner-Doudoroff pathway, glucose-6P => glyceraldehyde-3P + pyruvate (M00008)
Citrate cycle (TCA cycle, Krebs cycle) (M00009)
Glycine cleavage system (M00621)
Phosphate acetyltransferase-acetate kinase pathway, acetyl-CoA => acetate (M00579)
CAM (Crassulacean acid metabolism), dark (M00168)
Pyruvate oxidation, pyruvate => acetyl-CoA (M00307)
Methylcitrate cycle (M00982)
